D-Glutamine and D-glutamate metabolism in Lactobacillus crispatus
Subsystem of Lactobacillus crispatus strain UMNLC12 (Tjmoutinho/Lactobacillus), a genome-scale metabolic model of Lactobacillus crispatus. It holds 3 reactions and 3 genes.
The model file names no subsystems; reactions are grouped by the subsystem or pathway that their identifiers have in BiGG, VMH, KEGG or MetaCyc, so a group may be only a fragment of its pathway.

reaction | equation | compartment | EC | gene rule | PMID
glutamate racemase | L-Glutamate <=> D-Glutamate | cytosol | 5.1.1.3 | 47770__SBML_DOTNSBML_DOT__peg_._529 or 47770__SBML_DOTNSBML_DOT__peg_._1308 | -
UDP-N-acetylmuramoyl-L-alanine:D-glutamate ligase(ADP-forming) | ATP + D-Glutamate + UDP-N-acetylmuramoyl-L-alanine => ADP + Phosphate + H+ + UDP-N-acetylmuramoyl-L-alanyl-D-glutamate | cytosol | 6.3.2.9 | 47770__SBML_DOTNSBML_DOT__peg_._223 | -
UDP-N-acetylmuramate:L-alanine ligase (ADP-forming) | ATP + L-Alanine + UDP-MurNAc => ADP + Phosphate + H+ + UDP-N-acetylmuramoyl-L-alanine | cytosol | 6.3.2.8 | - | -